A KEGG organism pathway
Organism: Erythrobacter sp. 3-20A1M (Prokaryotes > Bacteria > Alphaproteobacteria > Erythrobacter)
Derived from the reference map by orthology, which does not show that the pathway is active here.
Only part of this genome's gene assignments is listed here.

## Reaction sequence 1
1. 5-Phospho-alpha-D-ribose 1-diphosphate + L-Glutamine => 5-Phosphoribosylamine. 5-Phosphoribosylamine + Diphosphate + L-Glutamate <=> L-Glutamine + 5-Phospho-alpha-D-ribose 1-diphosphate + H2O (R01072, EC 2.4.2.14). Catalysed by amidophosphoribosyltransferase: F7D01_00520.
2. 5-Phosphoribosylamine => 5'-Phosphoribosylglycinamide. ATP + 5-Phosphoribosylamine + Glycine <=> ADP + Orthophosphate + 5'-Phosphoribosylglycinamide (R04144, EC 6.3.4.13). Catalysed by phosphoribosylamine---glycine ligase: purD (F7D01_06295).
3. 5'-Phosphoribosylglycinamide => 5'-Phosphoribosyl-N-formylglycinamide. 10-Formyltetrahydrofolate + 5'-Phosphoribosylglycinamide <=> Tetrahydrofolate + 5'-Phosphoribosyl-N-formylglycinamide (R04325, EC 2.1.2.2). Catalysed by phosphoribosylglycinamide formyltransferase 1: F7D01_02165.
4. 5'-Phosphoribosyl-N-formylglycinamide => 2-(Formamido)-N1-(5'-phosphoribosyl)acetamidine. ATP + 5'-Phosphoribosyl-N-formylglycinamide + L-Glutamine + H2O <=> ADP + Orthophosphate + 2-(Formamido)-N1-(5'-phosphoribosyl)acetamidine + L-Glutamate (R04463, EC 6.3.5.3). Catalysed by phosphoribosylformylglycinamidine synthase subunit PurS: purS (F7D01_03935); phosphoribosylformylglycinamidine synthase subunit PurQ / glutaminase: purQ (F7D01_03940); phosphoribosylformylglycinamidine synthase subunit PurL: purL (F7D01_00255).
5. 2-(Formamido)-N1-(5'-phosphoribosyl)acetamidine => Aminoimidazole ribotide. ATP + 2-(Formamido)-N1-(5'-phosphoribosyl)acetamidine <=> ADP + Orthophosphate + Aminoimidazole ribotide (R04208, EC 6.3.3.1). Catalysed by phosphoribosylformylglycinamidine cyclo-ligase: F7D01_02160.
6. Aminoimidazole ribotide => 5-Carboxyamino-1-(5-phospho-D-ribosyl)imidazole. ATP + Aminoimidazole ribotide + HCO3- <=> ADP + Orthophosphate + 5-Carboxyamino-1-(5-phospho-D-ribosyl)imidazole (R07404, EC 6.3.4.18). Catalysed by 5-(carboxyamino)imidazole ribonucleotide synthase: F7D01_06930.
7. 5-Carboxyamino-1-(5-phospho-D-ribosyl)imidazole <=> 1-(5-Phospho-D-ribosyl)-5-amino-4-imidazolecarboxylate (R07405, EC 5.4.99.18). Catalysed by 5-(carboxyamino)imidazole ribonucleotide mutase: purE (F7D01_06935).
8. 1-(5-Phospho-D-ribosyl)-5-amino-4-imidazolecarboxylate <=> 1-(5'-Phosphoribosyl)-5-amino-4-(N-succinocarboxamide)-imidazole. ATP + 1-(5-Phospho-D-ribosyl)-5-amino-4-imidazolecarboxylate + L-Aspartate <=> ADP + Orthophosphate + 1-(5'-Phosphoribosyl)-5-amino-4-(N-succinocarboxamide)-imidazole (R04591, EC 6.3.2.6). Catalysed by phosphoribosylaminoimidazole-succinocarboxamide synthase: F7D01_03925.
9. 1-(5'-Phosphoribosyl)-5-amino-4-(N-succinocarboxamide)-imidazole <=> 1-(5'-Phosphoribosyl)-5-amino-4-imidazolecarboxamide. 1-(5'-Phosphoribosyl)-5-amino-4-(N-succinocarboxamide)-imidazole <=> Fumarate + 1-(5'-Phosphoribosyl)-5-amino-4-imidazolecarboxamide (R04559, EC 4.3.2.2). Catalysed by adenylosuccinate lyase: F7D01_00970.
10. 1-(5'-Phosphoribosyl)-5-amino-4-imidazolecarboxamide => 1-(5'-Phosphoribosyl)-5-formamido-4-imidazolecarboxamide. 10-Formyltetrahydrofolate + 1-(5'-Phosphoribosyl)-5-amino-4-imidazolecarboxamide <=> Tetrahydrofolate + 1-(5'-Phosphoribosyl)-5-formamido-4-imidazolecarboxamide (R04560, EC 2.1.2.3). Catalysed by phosphoribosylaminoimidazolecarboxamide formyltransferase / IMP cyclohydrolase: purH (F7D01_06090).
11. 1-(5'-Phosphoribosyl)-5-formamido-4-imidazolecarboxamide <=> IMP. IMP + H2O <=> 1-(5'-Phosphoribosyl)-5-formamido-4-imidazolecarboxamide (R01127, EC 3.5.4.10). Catalysed by phosphoribosylaminoimidazolecarboxamide formyltransferase / IMP cyclohydrolase: purH.

## Reaction sequence 2 (genes listed for only part of it)
1. AMP => IMP. Reaction R00181.
2. IMP => Inosine. IMP + H2O <=> Inosine + Orthophosphate (R01126, EC 3.1.3.5). Catalysed by 5'-nucleotidase: F7D01_13110; 5'/3'-nucleotidase: surE (F7D01_04445).
3. From the substrate of step 1: AMP => Adenosine. AMP + H2O <=> Adenosine + Orthophosphate (R00183, EC 3.1.3.5). Catalysed by 5'-nucleotidase: F7D01_13110; 5'/3'-nucleotidase: surE.
4. Adenosine => Inosine. Adenosine + H2O <=> Inosine + Ammonia (R01560, EC 3.5.4.4). Catalysed by purine-nucleoside/S-methyl-5'-thioadenosine phosphorylase / adenosine deaminase: pgeF (F7D01_06985).
5. Inosine <=> Hypoxanthine. Inosine + Orthophosphate <=> Hypoxanthine + alpha-D-Ribose 1-phosphate (R01863, EC 2.4.2.1). Catalysed by purine-nucleoside/S-methyl-5'-thioadenosine phosphorylase / adenosine deaminase: pgeF.
6. Hypoxanthine => Xanthine. Hypoxanthine + NAD+ + H2O <=> Xanthine + NADH + H+ (R01768, EC 1.17.1.4). Catalysed by xanthine dehydrogenase YagR molybdenum-binding subunit: F7D01_03665, F7D01_07035; xanthine dehydrogenase YagS FAD-binding subunit: F7D01_03660, F7D01_07030; xanthine dehydrogenase YagT iron-sulfur-binding subunit: F7D01_07025.
7. Xanthine => Urate. Xanthine + NAD+ + H2O <=> Urate + NADH + H+ (R02103, EC 1.17.1.4). Catalysed by xanthine dehydrogenase YagR molybdenum-binding subunit: F7D01_03665, F7D01_07035; xanthine dehydrogenase YagS FAD-binding subunit: F7D01_03660, F7D01_07030; xanthine dehydrogenase YagT iron-sulfur-binding subunit: F7D01_07025.

## Reaction sequence 3
1. IMP => Xanthosine 5'-phosphate. IMP + NAD+ + H2O <=> Xanthosine 5'-phosphate + NADH + H+ (R01130, EC 1.1.1.205). Catalysed by IMP dehydrogenase: guaB (F7D01_00595).
2. Xanthosine 5'-phosphate => GMP. ATP + Xanthosine 5'-phosphate + Ammonia <=> AMP + Diphosphate + GMP (R01230, EC 6.3.5.2). Catalysed by GMP synthase (glutamine-hydrolysing): guaA (F7D01_05540). Alternatively: ATP + Xanthosine 5'-phosphate + L-Glutamine + H2O <=> AMP + Diphosphate + GMP + L-Glutamate (R01231, EC 6.3.5.2). Catalysed by GMP synthase (glutamine-hydrolysing): guaA.
3. GMP <=> GDP. ATP + GMP <=> ADP + GDP (R00332, EC 2.7.4.8). Catalysed by guanylate kinase: F7D01_05045.
4. GDP <=> GTP. ATP + GDP <=> ADP + GTP (R00330, EC 2.7.4.6). Catalysed by nucleoside-diphosphate kinase: F7D01_02175.

## Reaction sequence 4
1. IMP => N6-(1,2-Dicarboxyethyl)-AMP. GTP + IMP + L-Aspartate <=> GDP + Orthophosphate + N6-(1,2-Dicarboxyethyl)-AMP (R01135, EC 6.3.4.4). Catalysed by adenylosuccinate synthase: F7D01_02770.
2. N6-(1,2-Dicarboxyethyl)-AMP => AMP. N6-(1,2-Dicarboxyethyl)-AMP <=> Fumarate + AMP (R01083, EC 4.3.2.2). Catalysed by adenylosuccinate lyase: F7D01_00970.
3. AMP <=> ADP. ATP + AMP <=> 2 ADP (R00127, EC 2.7.4.3). Catalysed by adenylate kinase: F7D01_01375.
4. ADP <=> ATP. ATP + NDP <=> ADP + Nucleoside triphosphate (R00331, EC 2.7.4.6). Catalysed by nucleoside-diphosphate kinase: F7D01_02175.

## Reaction sequence 5
1. ADP => dADP. dADP + Thioredoxin disulfide + H2O <=> Thioredoxin + ADP (R02017, EC 1.17.4.1). Catalysed by ribonucleoside-diphosphate reductase alpha chain: F7D01_05485; ribonucleoside-diphosphate reductase beta chain: F7D01_08600.
2. dADP <=> dATP. ATP + dADP <=> ADP + dATP (R01137, EC 2.7.4.6). Catalysed by nucleoside-diphosphate kinase: F7D01_02175.
3. New starting compound: GDP => dGDP. dGDP + Thioredoxin disulfide + H2O <=> GDP + Thioredoxin (R02019, EC 1.17.4.1). Catalysed by ribonucleoside-diphosphate reductase alpha chain: F7D01_05485; ribonucleoside-diphosphate reductase beta chain: F7D01_08600.
4. dGDP <=> dGTP. ATP + dGDP <=> ADP + dGTP (R01857, EC 2.7.4.6). Catalysed by nucleoside-diphosphate kinase: F7D01_02175.
5. New starting compound: CDP => dCDP. dCDP + Thioredoxin disulfide + H2O <=> Thioredoxin + CDP (R02024, EC 1.17.4.1). Catalysed by ribonucleoside-diphosphate reductase alpha chain: F7D01_05485; ribonucleoside-diphosphate reductase beta chain: F7D01_08600.
6. dCDP => dCTP. ATP + dCDP <=> ADP + dCTP (R02326, EC 2.7.4.6). Catalysed by nucleoside-diphosphate kinase: F7D01_02175.
7. New starting compound: UDP => dUDP. dUDP + Thioredoxin disulfide + H2O <=> Thioredoxin + UDP (R02018, EC 1.17.4.1). Catalysed by ribonucleoside-diphosphate reductase alpha chain: F7D01_05485; ribonucleoside-diphosphate reductase beta chain: F7D01_08600.
8. dUDP => dUTP. ATP + dUDP <=> ADP + dUTP (R02331, EC 2.7.4.6). Catalysed by nucleoside-diphosphate kinase: F7D01_02175.

## Reaction sequence 6 (genes listed for only part of it)
1. GMP => Guanosine. GMP + H2O <=> Guanosine + Orthophosphate (R01227, EC 3.1.3.5). Catalysed by 5'-nucleotidase: F7D01_13110; 5'/3'-nucleotidase: surE.
2. Guanosine <=> Guanine. Guanosine + Orthophosphate <=> Guanine + alpha-D-Ribose 1-phosphate (R02147, EC 2.4.2.1). Catalysed by purine-nucleoside/S-methyl-5'-thioadenosine phosphorylase / adenosine deaminase: pgeF.
3. Guanine => Xanthine. Reaction R01676.
4. Xanthine => Urate. Reaction R02103 (F7D01_03665, F7D01_07035, F7D01_03660, F7D01_07030, F7D01_07025), as in step 7 of reaction sequence 2.

## Further reactions
- D-Ribose 5-phosphate => 5-Phospho-alpha-D-ribose 1-diphosphate. ATP + D-Ribose 5-phosphate <=> AMP + 5-Phospho-alpha-D-ribose 1-diphosphate (R01049, EC 2.7.6.1). Catalysed by ribose-phosphate pyrophosphokinase: prs (F7D01_07125), prs (F7D01_12630).
- 1-(5'-Phosphoribosyl)-5-amino-4-imidazolecarboxamide <=> 5-Amino-4-imidazolecarboxyamide. 1-(5'-Phosphoribosyl)-5-amino-4-imidazolecarboxamide + Diphosphate <=> 5-Amino-4-imidazolecarboxyamide + 5-Phospho-alpha-D-ribose 1-diphosphate (R04378, EC 2.4.2.7). Catalysed by adenine phosphoribosyltransferase: F7D01_07005.
- AMP => Adenine. AMP + H2O <=> Adenine + D-Ribose 5-phosphate (R00182, EC 3.2.2.4). Catalysed by AMP nucleosidase: F7D01_00800.
- dAMP <=> dADP. ATP + dAMP <=> ADP + dADP (R01547, EC 2.7.4.3). Catalysed by adenylate kinase: F7D01_01375.
- dAMP <=> Deoxyadenosine. dAMP + H2O <=> Deoxyadenosine + Orthophosphate (R02088, EC 3.1.3.5). Catalysed by 5'-nucleotidase: F7D01_13110; 5'/3'-nucleotidase: surE.
- AMP <=> Adenine. AMP + Diphosphate <=> Adenine + 5-Phospho-alpha-D-ribose 1-diphosphate (R00190, EC 2.4.2.7). Catalysed by adenine phosphoribosyltransferase: F7D01_07005.
- Adenosine <=> Adenine. Adenosine + Orthophosphate <=> Adenine + alpha-D-Ribose 1-phosphate (R01561, EC 2.4.2.1). Catalysed by purine-nucleoside/S-methyl-5'-thioadenosine phosphorylase / adenosine deaminase: pgeF.
- Xanthosine 5'-phosphate => Xanthosine. Xanthosine 5'-phosphate + H2O <=> Xanthosine + Orthophosphate (R02719, EC 3.1.3.5). Catalysed by 5'-nucleotidase: F7D01_13110; 5'/3'-nucleotidase: surE.
- ATP => AMP. ATP + H2O <=> AMP + Diphosphate (R00087, EC 3.6.1.9). Catalysed by nucleoside triphosphate diphosphatase: mazG (F7D01_14625).
- dGTP => dGMP. dGTP + H2O <=> dGMP + Diphosphate (R01855, EC 3.6.1.-). Catalysed by XTP/dITP diphosphohydrolase: rdgB (F7D01_14805).
- dGMP <=> Deoxyguanosine. dGMP + H2O <=> Deoxyguanosine + Orthophosphate (R01968, EC 3.1.3.5). Catalysed by 5'-nucleotidase: F7D01_13110; 5'/3'-nucleotidase: surE.
- dGMP <=> dGDP. ATP + dGMP <=> ADP + dGDP (R02090, EC 2.7.4.8). Catalysed by guanylate kinase: F7D01_05045.
- N6-Succino-2-amino-2'-deoxyadenylate => dZMP. N6-Succino-2-amino-2'-deoxyadenylate <=> dZMP + Fumarate (R12851, EC 4.3.2.2). Catalysed by adenylosuccinate lyase: F7D01_00970.
- dZMP => dZDP. dZMP + ATP <=> dZDP + ADP (R12852, EC 2.7.4.8). Catalysed by guanylate kinase: F7D01_05045.
- dZDP => dZTP. dZDP + ATP <=> dZTP + ADP (R12853, EC 2.7.4.6). Catalysed by nucleoside-diphosphate kinase: F7D01_02175.
- dGTP => Deoxyguanosine. dGTP + H2O <=> Deoxyguanosine + Triphosphate (R01856, EC 3.1.5.1). Catalysed by dGTPase: F7D01_04015.
- GTP => GMP. GTP + H2O <=> GMP + Diphosphate (R00426, EC 3.6.1.9). Catalysed by nucleoside triphosphate diphosphatase: mazG.
- GTP => Guanosine 3'-diphosphate 5'-triphosphate. ATP + GTP <=> AMP + Guanosine 3'-diphosphate 5'-triphosphate (R00429, EC 2.7.6.5). Catalysed by GTP diphosphokinase / guanosine-3',5'-bis(diphosphate) 3'-diphosphatase: F7D01_03735.
- Guanosine 3'-diphosphate 5'-triphosphate <=> Guanosine 3',5'-bis(diphosphate). Guanosine 3'-diphosphate 5'-triphosphate + H2O <=> Guanosine 3',5'-bis(diphosphate) + Orthophosphate (R03409, EC 3.6.1.11, 3.6.1.40). Catalysed by exopolyphosphatase / guanosine-5'-triphosphate,3'-diphosphate pyrophosphatase: F7D01_03685, F7D01_08430.
- Guanosine 3',5'-bis(diphosphate) <=> GDP. Guanosine 3',5'-bis(diphosphate) + H2O <=> GDP + Diphosphate (R00336, EC 3.1.7.2). Catalysed by GTP diphosphokinase / guanosine-3',5'-bis(diphosphate) 3'-diphosphatase: F7D01_03735.
- IDP <=> ITP. ATP + IDP <=> ADP + ITP (R00722, EC 2.7.4.6). Catalysed by nucleoside-diphosphate kinase: F7D01_02175.
- ITP => IMP. ITP + H2O <=> IMP + Diphosphate (R00720, EC 3.6.1.66). Catalysed by XTP/dITP diphosphohydrolase: rdgB; nucleoside triphosphate diphosphatase: mazG.
- ADP-ribose => D-Ribose 5-phosphate. ADP-ribose + H2O <=> AMP + D-Ribose 5-phosphate (R01054, EC 3.6.1.13, 3.6.1.-). Catalysed by ADP-ribose diphosphatase: F7D01_02260.
- alpha-D-Ribose 1-phosphate <=> D-Ribose 5-phosphate (R01057, EC 5.4.2.2). Catalysed by phosphoglucomutase: F7D01_05410.
- XTP => Xanthosine 5'-phosphate. XTP + H2O <=> Xanthosine 5'-phosphate + Diphosphate (R02720, EC 3.6.1.66). Catalysed by XTP/dITP diphosphohydrolase: rdgB.
- dIDP <=> dITP. ATP + dIDP <=> ADP + dITP (R03530, EC 2.7.4.6). Catalysed by nucleoside-diphosphate kinase: F7D01_02175.
- dITP => 2'-Deoxyinosine 5'-phosphate. dITP + H2O <=> 2'-Deoxyinosine 5'-phosphate + Diphosphate (R03531, EC 3.6.1.66). Catalysed by XTP/dITP diphosphohydrolase: rdgB.
- 3'-AMP => Adenosine. 3'-AMP + H2O <=> Adenosine + Orthophosphate (R01562, EC 3.1.3.6). Catalysed by 5'/3'-nucleotidase: surE.
- Guanosine 3'-phosphate => Guanosine. Guanosine 3'-phosphate + H2O <=> Guanosine + Orthophosphate (R02148, EC 3.1.3.6). Catalysed by 5'/3'-nucleotidase: surE.
- Sulfate => Adenylyl sulfate. ATP + Sulfate <=> Diphosphate + Adenylyl sulfate (R00529, EC 2.7.7.4). Catalysed by bifunctional enzyme CysN/CysC: cysN (F7D01_09505); sulfate adenylyltransferase subunit 2: cysD (F7D01_09510).
- Adenylyl sulfate => 3'-Phosphoadenylyl sulfate. ATP + Adenylyl sulfate <=> ADP + 3'-Phosphoadenylyl sulfate (R00509, EC 2.7.1.25). Catalysed by bifunctional enzyme CysN/CysC: cysN.

This pathway is Purine metabolism - Erythrobacter sp. 3-20A1M.
KEGG pathway eryz00230
Class: Metabolism > Nucleotide metabolism

## Modules complete in this genome
- De novo purine biosynthesis, PRPP + glutamine => IMP (M00048)
- Adenine ribonucleotide biosynthesis, IMP => ADP,ATP (M00049)
- Guanine ribonucleotide biosynthesis, IMP => GDP,GTP (M00050)
- Deoxyribonucleotide biosynthesis, ADP/GDP/CDP/UDP => dATP/dGTP/dCTP/dUTP (M00053)
- PRPP biosynthesis, ribose-5P => PRPP (M00005)
- Adenine ribonucleotide degradation, AMP => Urate (M00958)
